De Novo Triacylglycerol Biosynthesis TG(15:0/20:2(11Z,14Z)/22:6(4Z,7Z,10Z,13Z,16Z,19Z)) (SMP0073763, PW074779)

Organism: Bos taurus
Category: Metabolic

Description
A triglyceride (TG, triacylglycerol, TAG, or triacylglyceride) is an ester derived from glycerol and three fatty acids. Triglycerides are the main constituents of body fat in humans and other animals, as well as vegetable fat. They are also present in the blood to enable the bidirectional transference of adipose fat and blood glucose from the liver, and are a major component of human skin oils (Wikipedia). De novo biosynthesis of triglycerides is also known as the phosphatidic acid pathway, and it is mainly associated with the liver and adipose tissue. All membrane-localized enzymes are coloured dark green in the image. First, dihydroxyacetone phosphate (or glycerone phosphate) from glycolysis is used by the cytosolic enzyme glycerol-3-phosphate dehydrogenase [NAD(+)] to synthesize sn-glycerol 3-phosphate. Second, the mitochondrial outer membrane enzyme glycerol-3-phosphate acyltransferase esterifies an acyl-group to the sn-1 position of sn-glycerol 3-phosphate to form 1-acyl-sn-glycerol 3-phosphate (lysophosphatidic acid or LPA). The next three steps are localized to the endoplasmic reticulum membrane. The enzyme 1-acyl-sn-glycerol-3-phosphate acyltransferase converts LPA into phosphatidic acid (1,2-diacyl-sn-glycerol 3-phosphate) by esterifying an acyl-group to the sn-2 position of the glycerol backbone. Next, magnesium-dependent phosphatidate phosphatase catalyzes the conversion of phosphatidic acid into diacylglycerol. Last, the enzyme diacylglycerol O-acyltransferase synthesizes triacylglycerol from diacylglycerol and a fatty acyl-CoA.

Steps
1. NADH + Dihydroxyacetone phosphate + Hydrogen Ion => NAD + Glycerol 3-phosphate; catalyst: Glycerol-3-phosphate dehydrogenase [NAD(+)], cytoplasmic (GPD1)
2. Pentadecanoyl-CoA + Glycerol 3-phosphate => Coenzyme A + LPA(15:0/0:0); catalyst: Dihydroxyacetone phosphate acyltransferase (GNPAT)
3. Transport: LPA(15:0/0:0) [Mitochondrial Outer Membrane] => LPA(15:0/0:0) [Endoplasmic Reticulum Membrane]
4. LPA(15:0/0:0) + Eicosadienoyl-CoA => Coenzyme A + PA(15:0/20:2(11Z,14Z)); catalyst: 1-acyl-sn-glycerol-3-phosphate acyltransferase alpha (AGPAT1)
5. Water + PA(15:0/20:2(11Z,14Z)) => DG(15:0/20:2(11Z,14Z)/0:0) + Phosphate; catalyst: Lipin 1 (LPIN1)
6. Docosahexaenoyl-CoA + DG(15:0/20:2(11Z,14Z)/0:0) => Coenzyme A + TG(15:0/20:2(11Z,14Z)/22:6(4Z,7Z,10Z,13Z,16Z,19Z)); catalyst: Diacylglycerol O-acyltransferase 1 (DGAT1)

Linked pathways
Glycolysis via Dihydroxyacetone phosphate

Proteins
Glycerol-3-phosphate dehydrogenase [NAD(+)], cytoplasmic (GPD1, Q5EA88); Dihydroxyacetone phosphate acyltransferase (GNPAT, A4IF87); Lipin 1 (LPIN1, E1BPE8); Diacylglycerol O-acyltransferase 1 (DGAT1, Q8MK44); 1-acyl-sn-glycerol-3-phosphate acyltransferase alpha (AGPAT1, Q95JH2)

Metabolites
Coenzyme A; DG(15:0/20:2(11Z,14Z)/0:0); Dihydroxyacetone phosphate; Docosahexaenoyl-CoA; Eicosadienoyl-CoA; Glycerol 3-phosphate; Hydrogen Ion; LPA(15:0/0:0); NAD; NADH; PA(15:0/20:2(11Z,14Z)); Pentadecanoyl-CoA; Phosphate; TG(15:0/20:2(11Z,14Z)/22:6(4Z,7Z,10Z,13Z,16Z,19Z)); Water